# ABC transporters - Pteropus vampyrus (Indian flying fox)
KEGG pathway pgig02010
Organism: Pteropus vampyrus (Indian flying fox) (Eukaryotes > Animals > Mammals > Chiroptera)
The steps and any description are KEGG's general ones. This genome's genes are matched to them by orthology.
Class: Environmental Information Processing > Membrane transport

[Genes]
CFTR (120601125): cystic fibrosis transmembrane conductance regulator [K05031; EC 5.6.1.6]
ABCC8 (120593603): ATP-binding cassette subfamily C (CFTR/MRP) member 8 [K05032]
ABCC9 (120618365): ATP-binding cassette sub-family C member 9 isoform X1 [K05033]
ABCA1 (120608703): ATP-binding cassette, subfamily A (ABC1), member 1 [K05641]
ABCA2 (120599804): ATP-binding cassette, subfamily A (ABC1), member 2 [K05642]
ABCA3 (120620257): ATP-binding cassette sub-family A member 3 [K05643]
120620502: ATP-binding cassette sub-family A member 17-like [K05643]
ABCA4 (120612369): ATP-binding cassette, subfamily A (ABC1), member 4 [K05644]
ABCA7 (120583645): ATP-binding cassette, subfamily A (ABC1), member 7 [K05645]
ABCA12 (120587616): ATP-binding cassette, subfamily A (ABC1), member 12 [K05646]
ABCA13 (120589602): ATP binding cassette, subfamily A (ABC1), member 13 [K05647]
ABCA5 (120600009): ATP-binding cassette, subfamily A (ABC1), member 5 [K05648]
ABCA6 (120600004): ATP-binding cassette, subfamily A (ABC1), member 6 [K05649]
120599956: ATP-binding cassette, subfamily A (ABC1), member 8 [K05650]
ABCA9 (120599955): ATP-binding cassette, subfamily A (ABC1), member 9 [K05651]
ABCA10 (120600062): ATP-binding cassette, subfamily A (ABC1), member 10 [K05652]
TAP1 (120597635): antigen peptide transporter 1 [K05653; EC 7.4.2.14]
TAP2 (120597640): antigen peptide transporter 2 [K05654; EC 7.4.2.14]
ABCB8 (120601544): ATP-binding cassette, subfamily B (MDR/TAP), member 8 [K05655]
ABCB9 (120616035): ATP-binding cassette, subfamily B (MDR/TAP), member 9 [K05656]
ABCB10 (120592605): ATP-binding cassette, subfamily B (MDR/TAP), member 10 [K05657]
ABCB1 (120615073): ATP-dependent translocase ABCB1 isoform X1 [K05658; EC 7.6.2.2]
ABCB4 (120615075): ATP-binding cassette, subfamily B (MDR/TAP), member 4 [K05659; EC 7.6.2.2]
ABCB5 (120602323): ATP-binding cassette, subfamily B (MDR/TAP), member 5 [K05660]
ABCB6 (120587677): ATP-binding cassette, subfamily B (MDR/TAP), member 6 [K05661]
ABCB7 (120600587): ATP-binding cassette, subfamily B (MDR/TAP), member 7 [K05662]
ABCB11 (120596868): bile salt export pump [K05664]
ABCC1 (120620516): ATP-binding cassette, subfamily C (CFTR/MRP), member 1 [K05665; EC 7.6.2.3]
ABCC2 (120609214): ATP-binding cassette, subfamily C (CFTR/MRP), member 2 [K05666]
120588964: ATP-binding cassette, subfamily C (CFTR/MRP), member 3 [K05667]
ABCC5 (120592847): ATP-binding cassette, subfamily C (CFTR/MRP), member 5 [K05668]
ABCC6 (120620436): ATP-binding cassette, subfamily C (CFTR/MRP), member 6 [K05669]
120617382: ATP-binding cassette, subfamily C (CFTR/MRP), member 11 [K05671]
ABCC12 (120617381): ATP-binding cassette, subfamily C (CFTR/MRP), member 12 [K05672]
ABCC4 (120582346): multidrug resistance-associated protein 4 isoform X1 [K05673]
ABCC10 (120595998): ATP-binding cassette, subfamily C (CFTR/MRP), member 10 [K05674]
ABCD1 (120605885): ATP-binding cassette, subfamily D (ALD), member 1 [K05675; EC 7.6.2.4]
ABCD2 (120618567): ATP-binding cassette, subfamily D (ALD), member 2 [K05676; EC 7.6.2.4]
ABCD3 (120612361): ATP-binding cassette, subfamily D (ALD), member 3 [K05677; EC 7.6.2.4]
ABCD4 (120619493): ATP-binding cassette, subfamily D (ALD), member 4 [K05678; EC 7.6.2.8]
ABCG1 (120598909): ATP-binding cassette, subfamily G (WHITE), member 1 [K05679]
ABCG4 (120605702): ATP-binding cassette, subfamily G (WHITE), member 4 [K05680]
120588304: broad substrate specificity ATP-binding cassette transporter ABCG2-like isoform X1 [K05681]
120588305: broad substrate specificity ATP-binding cassette transporter ABCG2 [K05681]
ABCG5 (120621708): ATP-binding cassette, subfamily G (WHITE), member 5 (sterolin 1) [K05683]
ABCG8 (120621707): ATP-binding cassette, subfamily G (WHITE), member 8 (sterolin 2) [K05684]
